One subsystem of 1719.86 (emmamglass/Bacterial_Pathogens_GENRE_Database), a genome-scale metabolic model of Corynebacterium pseudotuberculosis: 6 reactions and 14 genes.
The model file names no subsystems; reactions are grouped by the subsystem or pathway that their identifiers have in BiGG, VMH, KEGG or MetaCyc, so a group may be only a fragment of its pathway.
Gene identifiers with a prefix, such as lagg:B0E33_10030, appear to be sequence matches in KEGG and can belong to other species.

1. 2-phenylacetamide amidohydrolase, EC 3.5.1.4
   2-Phenylacetamide + H2O + H+ ⇌ PACT + NH3  (cytosol)
   Genes: lagg:B0E33_10030 or cmd:B841_12100

2. Phenylacetate-Coa Ligase, EC 6.2.1.30
   ATP + CoA + PACT → Phenylacetyl-CoA + PPi + AMP + 2 H+  (cytosol)
   Genes: dalk:DSCA_28400 or dba:Dbac_1405 or dwd:DSCW_47150

3. 2,3-Dehydroadipyl-Coa Hydratase, EC 4.2.1.17
   (3S)-3-Hydroxyadipyl-CoA ⇌ 5-Carboxy-2-pentenoyl-CoA + H2O  (cytosol)
   Genes: cpk:CP1002_09665 or cpse:CPTA_01241 or cpl:Cp3995_0621 or dex:HWD60_13890

4. Phenylalanine Transaminase, EC 2.6.1.1, 2.6.1.5, 2.6.1.57
   L-Glutamate + Phenylpyruvate ⇌ 2-Oxoglutarate + L-Phenylalanine  (cytosol)
   Genes: cpl:Cp3995_1533 or cpl:Cp3995_0123 or cpl:Cp3995_1397

5. Caffeoyl-CoA O-methyltransferase, EC 2.1.1.104
   Caffeoyl-CoA + S-Adenosyl-L-methionine ⇌ Feruloyl-CoA + S-Adenosyl-homocysteine + H+  (cytosol)
   Genes: mhd:Marky_1547

6. N-Benzoylglycine amidohydrolase, EC 3.5.1.32
   Hippurate + H2O ⇌ Glycine + Benzoate  (cytosol)
   Genes: bdl:AK34_4849

Subsystem: Phenylalanine metabolism